A KEGG organism pathway
Organism: Listeria monocytogenes J1816 (serotype 4b) (Prokaryotes > Bacteria > Bacilli > Listeria)
The steps and any description are KEGG's general ones. This genome's genes are matched to them by orthology.

## Reactions
Catechol => 2-Hydroxymuconate semialdehyde. Catechol + Oxygen <=> 2-Hydroxymuconate semialdehyde (R00816, EC 1.13.11.2). Catalysed by catechol 2,3-dioxygenase: LM220_02680.
2-Hydroxymuconate <=> gamma-Oxalocrotonate (R03966, EC 5.3.2.6). Catalysed by 4-oxalocrotonate tautomerase: LM220_03632.
Acetoacetyl-CoA => Acetyl-CoA. 2 Acetyl-CoA <=> CoA + Acetoacetyl-CoA (R00238, EC 2.3.1.9). Catalysed by acetyl-CoA C-acetyltransferase: LM220_07892.
3-Sulfocatechol => 2-Hydroxymuconate. 3-Sulfocatechol + Oxygen + H2O <=> 2-Hydroxymuconate + Sulfite (R07795, EC 1.13.11.2). Catalysed by catechol 2,3-dioxygenase: LM220_02680.

Name of this pathway: Benzoate degradation - Listeria monocytogenes J1816 (serotype 4b)
KEGG pathway lmoj00362
Class: Metabolism > Xenobiotics biodegradation and metabolism
